1285.5 (emmamglass/ProbioticsAndWomensHealth): Glycine, serine and threonine metabolism
Organism: Staphylococcus intermedius
28 reactions and 38 genes.
The model file names no subsystems; reactions are grouped by the subsystem or pathway that their identifiers have in BiGG, VMH, KEGG or MetaCyc, so a group may be only a fragment of its pathway.
Gene identifiers with a prefix, such as sdp:NCTC12225_00414, appear to be sequence matches in KEGG and can belong to other species.

- L-Serine + Indoleglycerol phosphate ⇌ H2O + L-Tryptophan + Glyceraldehyde3-phosphate in the cytosol. Tryptophan Synthase (EC 4.2.1.20), encoded by sdp:NCTC12225_00414 or sdp:NCTC12225_00413.
- L-Serine → NH3 + Pyruvate in the cytosol. L-Serine Ammonia-Lyase (EC 4.2.1.13, 4.3.1.17, 4.3.1.19), encoded by ssd:SPSINT_2418 or sdp:NCTC12225_01806 or pbf:CFX0092_A0351 or sdp:NCTC12225_00450 or sdp:NCTC12225_00836 or ssd:SPSINT_2088 or sdp:NCTC12225_01807.
- Pyruvate + L-Serine ⇌ L-Alanine + Hydroxypyruvate in the cytosol. Serine--Pyruvate Aminotransferase (EC 2.6.1.51), encoded by zdf:AN401_02935.
- Glycerate + NAD ⇌ Hydroxypyruvate + NADH + H+ in the cytosol. D-Glycerate Dehydrogenase (EC 1.1.1.26, 1.1.1.29, 1.1.1.81), encoded by sdp:NCTC12225_00597 or eco:b3553 or sdp:NCTC12225_02134 or lba:Lebu_0802.
- NADP + Glycerate ⇌ NADPH + H+ + Hydroxypyruvate in the cytosol. D-Glycerate Dehydrogenase (EC 1.1.1.79, 1.1.1.81), encoded by eco:b3553.
- Glyoxalate + L-Serine ⇌ Glycine + Hydroxypyruvate in the cytosol. Serine--Glyoxylate Aminotransferase (EC 2.6.1.45), encoded by zdf:AN401_02935.
- Acetyl-CoA + Glycine ⇌ CoA + L-2-Amino-acetoacetate in the cytosol. Acetyl-Coa:Glycine C-Acetyltransferase (EC 2.3.1.29), encoded by sdp:NCTC12225_02440.
- NAD + L-Threonine ⇌ NADH + H+ + L-2-Amino-acetoacetate in the cytosol. L-Threonine:NAD+ oxidoreductase (EC 1.1.1.103), encoded by als:DJ013_18015.
- Glycine + H+ + Lipoylprotein ⇌ S-Aminomethyldihydrolipoylprotein + CO2 in the cytosol. Glycine-Cleavage Complex (Lipoylprotein), Mitochondrial (EC 1.4.4.2), encoded by sdp:NCTC12225_01477 or sdp:NCTC12225_01478.
- Tetrahydrofolate + S-Aminomethyldihydrolipoylprotein ⇌ NH3 + 5-10-Methylenetetrahydrofolate + Dihydrolipolprotein in the cytosol. S-Aminomethyldihydrolipoylprotein:(6S)-Tetrahydrofolate Aminomethyltransferase (Ammonia-Forming) (EC 2.1.2.10), encoded by ssd:SPSINT_1233.
- L-Serine + Tetrahydrofolate ⇌ H2O + Glycine + 5-10-Methylenetetrahydrofolate in the cytosol. 5,10-Methylenetetrahydrofolate:glycine hydroxymethyltransferase (EC 2.1.2.1), encoded by sdt:SPSE_0713.
- L-Glutamate + Glyoxalate ⇌ 2-Oxoglutarate + Glycine in the cytosol. Glycine Transaminase (EC 2.6.1.4, 2.6.1.44), encoded by zdf:AN401_02935.
- Dihydrolipolprotein + NAD ⇌ Lipoylprotein + NADH + H+ in the cytosol. dihydrolipoylprotein:NAD+ oxidoreductase (EC 1.8.1.4), encoded by bths:CNY62_02650 or mgs:HFMG95NCA_3605 or sdp:NCTC12225_01497 or sdp:NCTC12225_01935.
- L-Homoserine + NAD ⇌ L-Aspartate4-semialdehyde + NADH + H+ in the cytosol. Homoserine Dehydrogenase (EC 1.1.1.3), encoded by sdp:NCTC12225_01651.
- NADP + L-Homoserine ⇌ NADPH + H+ + L-Aspartate4-semialdehyde in the cytosol. Homoserine Dehydrogenase (EC 1.1.1.3), encoded by sdp:NCTC12225_01651.
- 4-Phospho-L-aspartate + NADPH + H+ ⇌ NADP + Phosphate + L-Aspartate4-semialdehyde in the cytosol. Aspartate-Semialdehyde Dehydrogenase (EC 1.2.1.11), encoded by kci:CKCE_0405 or sdp:NCTC12225_01605.
- ATP + L-Aspartate ⇌ ADP + 4-Phospho-L-aspartate in the cytosol. Aspartate Kinase (EC 2.7.2.4), encoded by sdp:NCTC12225_01652.
- Ectoine + H2O ⇌ (2S)-2-acetamido-4-aminobutanoate in the cytosol. R09800 (EC 3.5.4.44), encoded by bco:Bcell_3360 or nbg:DV706_10725.
- NAD + 3-Phosphoglycerate ⇌ 3-Phosphonooxypyruvate + NADH + H+ in the cytosol. Phosphoglycerate Dehydrogenase (EC 1.1.1.95), encoded by sdp:NCTC12225_01274.
- L-Serine + H+ + H2S ⇌ H2O + L-Cysteine in the cytosol. L-Serine Hydro-Lyase (Adding Hydrogen Sulfide, L-Cysteine-Forming) (EC 4.2.1.22), encoded by psuu:Psuf_005310.
- L-Serine + Homocysteine ⇌ H2O + (2R)-2-azaniumyl-4-{[(2R)-2-azaniumyl-2-carboxylatoethyl]sulfanyl}butanoate in the cytosol. CYSTATHIONINE-BETA-SYNTHASE-RXN (EC 4.2.1.22), encoded by psuu:Psuf_005310.
- ATP + L-Homoserine → ADP + H+ + O-Phospho-L-homoserine in the cytosol. ATP:L-homoserine O-phosphotransferase (EC 2.7.1.39), encoded by sdp:NCTC12225_01649.
- O-Phospho-L-homoserine + H2O → Phosphate + L-Threonine in the cytosol. O-Phospho-L-homoserine phospho-lyase (adding water) (EC 4.2.3.1, 4.2.99.2), encoded by sdp:NCTC12225_01650 or cace:CACET_c13050.
- L-Threonine → NH3 + 2-Oxobutyrate in the cytosol. L-serine dehydratase (EC 4.3.1.19), encoded by ssd:SPSINT_2418 or pbf:CFX0092_A0351 or sdp:NCTC12225_00836.
- Betaine aldehyde + H2O + NAD ⇌ BET + NADH + 2 H+ in the cytosol. Betaine-Aldehyde Dehydrogenase (EC 1.2.1.8), encoded by ssd:SPSINT_2230.
- H2O + NADP + Betaine aldehyde ⇌ NADPH + 2 H+ + BET in the cytosol. P-Cumic Alcohol:Nadp+ Oxidoreductase (EC 1.2.1.8), encoded by ssd:SPSINT_2230.
- Creatine + H2O → Sarcosine + Urea in the cytosol. Creatine amidinohydrolase (EC 3.5.3.3), encoded by mamo:A6B35_32655.
- H2O + Cystathionine → NH3 + L-Cysteine + 2-Oxobutyrate in the cytosol. Cystathionine gamma-lyase (EC 4.4.1.1), encoded by ssd:SPSINT_0116.

Genes: sdp:NCTC12225_02440, sdp:NCTC12225_00414, sdp:NCTC12225_00413, ssd:SPSINT_2418, pbf:CFX0092_A0351, sdp:NCTC12225_00836, sdp:NCTC12225_01806, sdp:NCTC12225_00450, ssd:SPSINT_2088, sdp:NCTC12225_01807, sdp:NCTC12225_01651, bths:CNY62_02650, mgs:HFMG95NCA_3605, sdp:NCTC12225_01497, sdp:NCTC12225_01935, sdp:NCTC12225_01477, sdp:NCTC12225_01478, kci:CKCE_0405, sdp:NCTC12225_01605, sdp:NCTC12225_01652, sdp:NCTC12225_00597, eco:b3553, sdp:NCTC12225_02134, lba:Lebu_0802, bco:Bcell_3360, nbg:DV706_10725, sdp:NCTC12225_01274, sdp:NCTC12225_01650, cace:CACET_c13050, psuu:Psuf_005310, sdt:SPSE_0713, ssd:SPSINT_1233, sdp:NCTC12225_01649, zdf:AN401_02935, ssd:SPSINT_2230, als:DJ013_18015, mamo:A6B35_32655, ssd:SPSINT_0116